Pediococcus pentosaceus ATCC 25745 (saranicolesousa/Project): Glycolysis / Gluconeogenesis
Organism: Pediococcus pentosaceus ATCC 25745
22 reactions and 29 genes.
The model file names no subsystems; reactions are grouped by the subsystem or pathway that their identifiers have in BiGG, VMH, KEGG or MetaCyc, so a group may be only a fragment of its pathway.

1. 6-phospho-beta-glucosidase (6PHBG), EC 3.2.1.86
   H2O + Salicin 6-phosphate -> 2-(Hydroxymethyl)phenol + D-Glucose 6-phosphate  (cytoplasm)
   Genes: g.647.peg.887 or g.647.peg.276 or g.647.peg.1234 or g.647.peg.353 or g.647.peg.550

2. glucose-6-phosphate isomerase (PGI), EC 5.3.1.9
   D-Glucose 6-phosphate <-> D-Fructose 6-phosphate  (cytoplasm)
   Genes: 278197.10.peg.1185

3. beta-D-Glucose 6-phosphate ketol-isomerase (G6PI3), EC 5.3.1.9
   beta-D-glucose 6-phosphate <-> D-Fructose 6-phosphate  (cytoplasm)
   Genes: g.647.peg.435

4. phosphofructokinase (PFK), EC 2.7.1.11
   ATP + D-Fructose 6-phosphate -> H+ + ADP + D-Fructose 1,6-bisphosphate  (cytoplasm)
   Genes: 278197.10.peg.958

5. fructose-bisphosphate aldolase (FBA), EC 4.1.2.13
   D-Fructose 1,6-bisphosphate <-> Dihydroxyacetone phosphate + Glyceraldehyde 3-phosphate  (cytoplasm)
   Genes: 278197.10.peg.1187

6. triose-phosphate isomerase (TPI), EC 5.3.1.1
   Dihydroxyacetone phosphate <-> Glyceraldehyde 3-phosphate  (cytoplasm)
   Genes: 278197.10.peg.429

7. glyceraldehyde-3-phosphate dehydrogenase (GAPD), EC 1.2.1.12
   NAD+ + phosphate + Glyceraldehyde 3-phosphate <-> H+ + NADH + 3-Phospho-D-glyceroyl phosphate  (cytoplasm)
   Genes: 278197.10.peg.427

8. Diphosphoglyceromutase (DPGM), EC 5.4.2.1
   3-Phospho-D-glyceroyl phosphate <-> H+ + 2,3-bisphosphonato-D-glycerate(5-)  (cytoplasm)
   Genes: g.647.peg.1386

9. D-Glyceraldehyde-3-phosphate:NADP+ oxidoreductase(phosphorylating) (GAPD_NADP), EC 1.2.1.13, 1.2.1.59
   phosphate + NADP+ + Glyceraldehyde 3-phosphate <-> H+ + NADPH + 3-Phospho-D-glyceroyl phosphate  (cytoplasm)
   Genes: g.647.peg.834

10. phosphoglycerate kinase (PGK), EC 2.7.2.3
   ATP + 3-Phospho-D-glycerate <-> ADP + 3-Phospho-D-glyceroyl phosphate  (cytoplasm)
   Genes: 278197.10.peg.428
   KEGG R01512

11. fructose-bisphosphatase (FBP), EC 3.1.3.11
   H2O + D-Fructose 1,6-bisphosphate -> phosphate + D-Fructose 6-phosphate  (cytoplasm)
   Genes: 278197.10.peg.128

12. Arbutin 6-phosphate glucohydrolase (AB6PGH2), EC 3.2.1.86
   H2O + Arbutin 6-phosphate -> beta-D-glucose 6-phosphate + Hydroquinone  (cytoplasm)
   Genes: g.647.peg.550 or g.647.peg.887 or g.647.peg.276 or g.647.peg.1234 or g.647.peg.353 or g.647.peg.1234 or g.647.peg.276 or g.647.peg.887 or g.647.peg.353 or g.647.peg.550

13. phosphoglucomutase (PGMT2), EC 5.4.2.2
   beta D-Glucose 1-phosphate <-> beta-D-glucose 6-phosphate  (cytoplasm)
   Genes: g.647.peg.1551 or g.647.peg.1551

14. enolase (ENO), EC 4.2.1.11
   D-Glycerate 2-phosphate <-> H2O + Phosphoenolpyruvate  (cytoplasm)
   Genes: 278197.10.peg.430

15. pyruvate kinase (PYK), EC 3.4.2.1
   H+ + ADP + Phosphoenolpyruvate -> ATP + pyruvate  (cytoplasm)
   Genes: g.647.peg.328

16. L-lactate dehydrogenase (LDH_L), EC 1.1.1.27
   NAD+ + (S)-lactate <-> H+ + NADH + pyruvate  (cytoplasm)
   Genes: g.647.peg.924 or g.647.peg.468 or g.647.peg.924 or g.647.peg.468

17. aldose 1-epimerase (glucose), reversible (GALM1r), EC 5.1.3.3
   beta D-glucose <-> D-glucose  (cytoplasm)
   Genes: g.647.peg.495 or g.647.peg.921

18. hexokinase (D-glucose:ATP) (HEX1), EC 1.1.1.35
   ATP + D-glucose -> H+ + ADP + D-Glucose 6-phosphate  (cytoplasm)
   Genes: 278197.10.peg.653

19. ATPD-glucose 6-phosphotransferase (HEXb), EC 2.7.1.1
   ATP + beta D-glucose -> H+ + ADP + beta-D-glucose 6-phosphate  (cytoplasm)
   Genes: g.647.peg.1455

20. pyruvate dehydrogenase (dihydrolipoamide dehydrogenase) (PDHc), EC 1.8.1.4
   NAD+ + dihydrolipoamide -> H+ + NADH + lipoamide  (cytoplasm)
   Genes: g.647.peg.102 or g.647.peg.1447

21. Phosphoenolpyruvate carboxykinase (GTP) (PEPCK), EC 4.1.1.32
   GTP + Oxaloacetate -> CO2 + Phosphoenolpyruvate + GDP  (cytoplasm)
   Genes: g.647.peg.1014

22. phosphoglycerate mutase (PGM), EC 5.4.2.1
   D-Glycerate 2-phosphate <-> 3-Phospho-D-glycerate  (cytoplasm)
   Genes: 278197.10.peg.1330 or 278197.10.peg.1512
   KEGG R01518